One subsystem of Shewanella_baltica_A7_bc53_testmultiplegenomes (TheMEMOLab/SalmonMicrobialGenomeAtlas_SMGA), a genome-scale metabolic model of Shewanella baltica: 82 reactions and 31 genes.

1. 10-methyl-3-hydroxy-dodecanoyl-ACP hydro-lyase
   10-methyl-3-hydroxy-dodecanoyl-ACP -> 10-methyl-trans-dodec-2-enoyl-ACP + H2O  (cytosol)
   Genes: Shewanella_baltica_A7_bc53__testmultiplegenomes.RAST.CDS.3259 or Shewanella_baltica_A7_bc53__testmultiplegenomes.RAST.CDS.1976

2. 11-methyl-3-hydroxy-dodecanoyl-ACP hydro-lyase
   11-methyl-3-hydroxy-dodecanoyl-ACP -> 11-methyl-trans-dodec-2-enoyl-ACP + H2O  (cytosol)
   Genes: Shewanella_baltica_A7_bc53__testmultiplegenomes.RAST.CDS.1976 or Shewanella_baltica_A7_bc53__testmultiplegenomes.RAST.CDS.3259

3. 3-hydroxyacyl-[acyl-carrier-protein] dehydratase (n-C12:1), EC 4.2.1.61
   (R)-3-hydroxy-cis-dodec-5-enoyl-[acyl-carrier protein] -> H2O + trans-3-cis-5-dodecenoyl-[acyl-carrier protein]  (cytosol)
   Genes: Shewanella_baltica_A7_bc53__testmultiplegenomes.RAST.CDS.1976 or Shewanella_baltica_A7_bc53__testmultiplegenomes.RAST.CDS.3259

4. 12-methyl-3-hydroxy-tetra-decanoyl-ACP hydro-lyase
   12-methyl-3-hydroxy-tetra-decanoyl-ACP -> 12-methyl-trans-tetra-dec-2-enoyl-ACP + H2O  (cytosol)
   Genes: Shewanella_baltica_A7_bc53__testmultiplegenomes.RAST.CDS.1976

5. 13-methyl-3-hydroxy-tetra-decanoyl-ACP hydro-lyase
   13-methyl-3-hydroxy-tetra-decanoyl-ACP -> 13-methyl-trans-tetra-dec-2-enoyl-ACP + H2O  (cytosol)
   Genes: Shewanella_baltica_A7_bc53__testmultiplegenomes.RAST.CDS.1976

6. 3-hydroxyacyl-[acyl-carrier-protein] dehydratase (n-C14:1), EC 4.2.1.61
   (R)-3-hydroxy-cis-myristol-7-eoyl-[acyl-carrier protein] -> H2O + trans-3-cis-7-myristoleoyl-[acyl-carrier protein]  (cytosol)
   Genes: Shewanella_baltica_A7_bc53__testmultiplegenomes.RAST.CDS.3259 or Shewanella_baltica_A7_bc53__testmultiplegenomes.RAST.CDS.1976

7. 14-methyl-3-hydroxy-hexa-decanoyl-ACP hydro-lyase
   14-methyl-3-hydroxy-hexa-decanoyl-ACP -> 14-methyl-trans-hexa-dec-2-enoyl-ACP + H2O  (cytosol)
   Genes: Shewanella_baltica_A7_bc53__testmultiplegenomes.RAST.CDS.3259 or Shewanella_baltica_A7_bc53__testmultiplegenomes.RAST.CDS.1976

8. 15-methyl-3-hydroxy-hexa-decanoyl-ACP hydro-lyase
   15-methyl-3-hydroxy-hexa-decanoyl-ACP -> 15-methyl-trans-hexa-dec-2-enoyl-ACP + H2O  (cytosol)
   Genes: Shewanella_baltica_A7_bc53__testmultiplegenomes.RAST.CDS.1976 or Shewanella_baltica_A7_bc53__testmultiplegenomes.RAST.CDS.3259

9. 3-hydroxyacyl-[acyl-carrier-protein] dehydratase (n-C16:1), EC 4.2.1.61
   (R)-3-hydroxy-cis-palm-9-eoyl-[acyl-carrier protein] -> H2O + trans-3-cis-9-palmitoleoyl-[acyl-carrier protein]  (cytosol)
   Genes: Shewanella_baltica_A7_bc53__testmultiplegenomes.RAST.CDS.1976

10. 3-hydroxyacyl-[acyl-carrier-protein] dehydratase (n-C18:1), EC 4.2.1.61
   (R)-3-hydroxy-cis-vacc-11-enoyl-[acyl-carrier protein] -> H2O + trans-3-cis-11-vacceoyl-[acyl-carrier protein]  (cytosol)
   Genes: Shewanella_baltica_A7_bc53__testmultiplegenomes.RAST.CDS.1976

11. 4-methyl-3-hydroxy-hexanoyl-ACP hydro-lyase
   4-methyl-3-hydroxy-hexanoyl-ACP -> 4-methyl-trans-hex-2-enoyl-ACP + H2O  (cytosol)
   Genes: Shewanella_baltica_A7_bc53__testmultiplegenomes.RAST.CDS.3259 or Shewanella_baltica_A7_bc53__testmultiplegenomes.RAST.CDS.1976

12. 5-methyl-3-hydroxy-hexanoyl-ACP hydro-lyase
   5-methyl-3-hydroxy-hexanoyl-ACP -> 5-methyl-trans-hex-2-enoyl-ACP + H2O  (cytosol)
   Genes: Shewanella_baltica_A7_bc53__testmultiplegenomes.RAST.CDS.3259 or Shewanella_baltica_A7_bc53__testmultiplegenomes.RAST.CDS.1976

13. 6-methyl-3-hydroxy-octanoyl-ACP hydro-lyase
   6-methyl-3-hydroxy-octanoyl-ACP -> 6-methyl-trans-oct-2-enoyl-ACP + H2O  (cytosol)
   Genes: Shewanella_baltica_A7_bc53__testmultiplegenomes.RAST.CDS.1976

14. 7-methyl-3-hydroxy-octanoyl-ACP hydro-lyase
   7-methyl-3-hydroxy-octanoyl-ACP -> 7-methyl-trans-oct-2-enoyl-ACP + H2O  (cytosol)
   Genes: Shewanella_baltica_A7_bc53__testmultiplegenomes.RAST.CDS.3259 or Shewanella_baltica_A7_bc53__testmultiplegenomes.RAST.CDS.1976

15. 8-methyl-3-hydroxy-decanoyl-ACP hydro-lyase
   8-methyl-3-hydroxy-decanoyl-ACP -> 8-methyl-trans-dec-2-enoyl-ACP + H2O  (cytosol)
   Genes: Shewanella_baltica_A7_bc53__testmultiplegenomes.RAST.CDS.1976

16. 9-methyl-3-hydroxy-decanoyl-ACP hydro-lyase
   9-methyl-3-hydroxy-decanoyl-ACP -> 9-methyl-trans-dec-2-enoyl-ACP + H2O  (cytosol)
   Genes: Shewanella_baltica_A7_bc53__testmultiplegenomes.RAST.CDS.1976

17. 3-oxoacyl-[acyl-carrier-protein] reductase (n-C10:0), EC 1.1.1.100, 2.3.1.-, 2.3.1.85
   3-Oxodecanoyl-[acyl-carrier protein] + H+ + NADPH <-> (R)-3-Hydroxydecanoyl-[acyl-carrier protein] + NADP+  (cytosol)
   Genes: (Shewanella_baltica_A7_bc53__testmultiplegenomes.RAST.CDS.369 or Shewanella_baltica_A7_bc53__testmultiplegenomes.RAST.CDS.368) or Shewanella_baltica_A7_bc53__testmultiplegenomes.RAST.CDS.2992

18. 3-hydroxyacyl-[acyl-carrier-protein] dehydratase (n-C10:0), EC 2.3.1.-, 2.3.1.85, 2.3.1.86
   (R)-3-Hydroxydecanoyl-[acyl-carrier protein] -> H2O + trans-Dec-2-enoyl-[acyl-carrier protein]  (cytosol)
   Genes: Shewanella_baltica_A7_bc53__testmultiplegenomes.RAST.CDS.1976

19. enoyl-[acyl-carrier-protein] reductase (NADH) (n-C10:0), EC 2.3.1.-
   H+ + NADH + trans-Dec-2-enoyl-[acyl-carrier protein] -> Decanoyl-ACP (n-C10:0ACP) + NAD+  (cytosol)
   Genes: Shewanella_baltica_A7_bc53__testmultiplegenomes.RAST.CDS.3101

20. 3-oxoacyl-[acyl-carrier-protein] synthase (n-C12:0), EC 2.3.1.86
   Decanoyl-ACP (n-C10:0ACP) + H+ + Malonyl-[acyl-carrier protein] -> 3-Oxododecanoyl-[acyl-carrier protein] + acyl carrier protein + CO2  (cytosol)
   Genes: Shewanella_baltica_A7_bc53__testmultiplegenomes.RAST.CDS.1873 or Shewanella_baltica_A7_bc53__testmultiplegenomes.RAST.CDS.1780 or Shewanella_baltica_A7_bc53__testmultiplegenomes.RAST.CDS.2990 or Shewanella_baltica_A7_bc53__testmultiplegenomes.RAST.CDS.371 or Shewanella_baltica_A7_bc53__testmultiplegenomes.RAST.CDS.385

21. 3-oxoacyl-[acyl-carrier-protein] reductase (n-C12:0), EC 1.1.1.100, 2.3.1.-, 2.3.1.85
   3-Oxododecanoyl-[acyl-carrier protein] + H+ + NADPH <-> (R)-3-Hydroxydodecanoyl-[acyl-carrier protein] + NADP+  (cytosol)
   Genes: Shewanella_baltica_A7_bc53__testmultiplegenomes.RAST.CDS.2992

22. 3-hydroxyacyl-[acyl-carrier-protein] dehydratase (n-C12:0), EC 2.3.1.-, 2.3.1.85, 2.3.1.86
   (R)-3-Hydroxydodecanoyl-[acyl-carrier protein] -> H2O + trans-Dodec-2-enoyl-[acyl-carrier protein]  (cytosol)
   Genes: Shewanella_baltica_A7_bc53__testmultiplegenomes.RAST.CDS.3259 or Shewanella_baltica_A7_bc53__testmultiplegenomes.RAST.CDS.1976

23. enoyl-[acyl-carrier-protein] reductase (NADH) (n-C12:0), EC 2.3.1.-
   H+ + NADH + trans-Dodec-2-enoyl-[acyl-carrier protein] -> Dodecanoyl-ACP (n-C12:0ACP) + NAD+  (cytosol)
   Genes: Shewanella_baltica_A7_bc53__testmultiplegenomes.RAST.CDS.3101

24. 3-oxoacyl-[acyl-carrier-protein] synthase (n-C14:0), EC 2.3.1.86
   Dodecanoyl-ACP (n-C12:0ACP) + H+ + Malonyl-[acyl-carrier protein] -> 3-Oxotetradecanoyl-[acyl-carrier protein] + acyl carrier protein + CO2  (cytosol)
   Genes: Shewanella_baltica_A7_bc53__testmultiplegenomes.RAST.CDS.1873 or Shewanella_baltica_A7_bc53__testmultiplegenomes.RAST.CDS.1780 or Shewanella_baltica_A7_bc53__testmultiplegenomes.RAST.CDS.2990 or Shewanella_baltica_A7_bc53__testmultiplegenomes.RAST.CDS.371 or Shewanella_baltica_A7_bc53__testmultiplegenomes.RAST.CDS.385

25. 3-oxoacyl-[acyl-carrier-protein] reductase (n-C14:0), EC 1.1.1.100, 2.3.1.-, 2.3.1.85
   3-Oxotetradecanoyl-[acyl-carrier protein] + H+ + NADPH <-> (R)-3-Hydroxytetradecanoyl-[acyl-carrier protein] + NADP+  (cytosol)
   Genes: Shewanella_baltica_A7_bc53__testmultiplegenomes.RAST.CDS.2992

26. 3-hydroxyacyl-[acyl-carrier-protein] dehydratase (n-C14:0), EC 2.3.1.-, 2.3.1.85, 2.3.1.86
   (R)-3-Hydroxytetradecanoyl-[acyl-carrier protein] -> H2O + trans-Tetradec-2-enoyl-[acyl-carrier protein]  (cytosol)
   Genes: Shewanella_baltica_A7_bc53__testmultiplegenomes.RAST.CDS.1976

27. enoyl-[acyl-carrier-protein] reductase (NADH) (n-C14:0), EC 2.3.1.-
   H+ + NADH + trans-Tetradec-2-enoyl-[acyl-carrier protein] -> Myristoyl-ACP (n-C14:0ACP) + NAD+  (cytosol)
   Genes: Shewanella_baltica_A7_bc53__testmultiplegenomes.RAST.CDS.3101

28. 3-oxoacyl-[acyl-carrier-protein] synthase (n-C16:0), EC 2.3.1.86
   H+ + Malonyl-[acyl-carrier protein] + Myristoyl-ACP (n-C14:0ACP) -> 3-Oxohexadecanoyl-[acyl-carrier protein] + acyl carrier protein + CO2  (cytosol)
   Genes: Shewanella_baltica_A7_bc53__testmultiplegenomes.RAST.CDS.1873 or Shewanella_baltica_A7_bc53__testmultiplegenomes.RAST.CDS.1780 or Shewanella_baltica_A7_bc53__testmultiplegenomes.RAST.CDS.367 or Shewanella_baltica_A7_bc53__testmultiplegenomes.RAST.CDS.2990 or Shewanella_baltica_A7_bc53__testmultiplegenomes.RAST.CDS.371 or Shewanella_baltica_A7_bc53__testmultiplegenomes.RAST.CDS.385

29. 3-oxoacyl-[acyl-carrier-protein] reductase (n-C16:0), EC 1.1.1.100, 2.3.1.-, 2.3.1.85
   3-Oxohexadecanoyl-[acyl-carrier protein] + H+ + NADPH <-> R-3-hydroxypalmitoyl-[acyl-carrier protein] + NADP+  (cytosol)
   Genes: (Shewanella_baltica_A7_bc53__testmultiplegenomes.RAST.CDS.368 or Shewanella_baltica_A7_bc53__testmultiplegenomes.RAST.CDS.369) or Shewanella_baltica_A7_bc53__testmultiplegenomes.RAST.CDS.2992

30. 3-hydroxyacyl-[acyl-carrier-protein] dehydratase (n-C16:0), EC 2.3.1.-, 2.3.1.85, 2.3.1.86
   R-3-hydroxypalmitoyl-[acyl-carrier protein] -> H2O + trans-Hexadec-2-enoyl-[acyl-carrier protein]  (cytosol)
   Genes: Shewanella_baltica_A7_bc53__testmultiplegenomes.RAST.CDS.3259 or Shewanella_baltica_A7_bc53__testmultiplegenomes.RAST.CDS.1976

31. enoyl-[acyl-carrier-protein] reductase (NADH) (n-C16:0), EC 1.3.1.9
   H+ + NADH + trans-Hexadec-2-enoyl-[acyl-carrier protein] -> NAD+ + Palmitoyl-ACP (n-C16:0ACP)  (cytosol)
   Genes: Shewanella_baltica_A7_bc53__testmultiplegenomes.RAST.CDS.3101

32. 3-oxoacyl-[acyl-carrier-protein] synthase (n-C18:0), EC 2.3.1.41
   H+ + Malonyl-[acyl-carrier protein] + Palmitoyl-ACP (n-C16:0ACP) -> 3-Oxooctadecanoyl-[acyl-carrier protein] + acyl carrier protein + CO2  (cytosol)
   Genes: Shewanella_baltica_A7_bc53__testmultiplegenomes.RAST.CDS.1873 or Shewanella_baltica_A7_bc53__testmultiplegenomes.RAST.CDS.1780 or Shewanella_baltica_A7_bc53__testmultiplegenomes.RAST.CDS.2990 or Shewanella_baltica_A7_bc53__testmultiplegenomes.RAST.CDS.371 or Shewanella_baltica_A7_bc53__testmultiplegenomes.RAST.CDS.385

33. 3-oxoacyl-[acyl-carrier-protein] reductase (n-C18:0), EC 1.1.1.100
   3-Oxooctadecanoyl-[acyl-carrier protein] + H+ + NADPH <-> (R)-3-Hydroxyoctadecanoyl-[acyl-carrier protein] + NADP+  (cytosol)
   Genes: Shewanella_baltica_A7_bc53__testmultiplegenomes.RAST.CDS.2992

34. 3-hydroxyacyl-[acyl-carrier-protein] dehydratase (n-C18:0), EC 2.3.1.-, 4.2.1.-, 4.2.1.61
   (R)-3-Hydroxyoctadecanoyl-[acyl-carrier protein] -> H2O + trans-octadec-2-enoyl-[acyl-carrier protein]  (cytosol)
   Genes: Shewanella_baltica_A7_bc53__testmultiplegenomes.RAST.CDS.3259

35. acyl-[acyl-carrier-protein] synthetase  (n-C14:1), EC 6.2.1.20
   acyl carrier protein + ATP + tetradecenoate (n-C14:1) -> AMP + Diphosphate + cis-tetradec-7-enoyl-[acyl-carrier protein] (n-C14:1)  (cytosol)
   Genes: Shewanella_baltica_A7_bc53__testmultiplegenomes.RAST.CDS.383 or Shewanella_baltica_A7_bc53__testmultiplegenomes.RAST.CDS.2991 or Shewanella_baltica_A7_bc53__testmultiplegenomes.RAST.CDS.382

36. acyl-[acyl-carrier-protein] synthetase  (n-C16:0), EC 6.2.1.20
   acyl carrier protein + ATP + Hexadecanoate (n-C16:0) -> AMP + Palmitoyl-ACP (n-C16:0ACP) + Diphosphate  (cytosol)
   Genes: Shewanella_baltica_A7_bc53__testmultiplegenomes.RAST.CDS.196

37. acyl-[acyl-carrier-protein] synthetase  (n-C16:1)
   acyl carrier protein + ATP + Hexadecenoate (n-C16:1) -> AMP + cis-hexadec-9-enoyl-[acyl-carrier protein] (n-C16:1) + Diphosphate  (cytosol)
   Genes: Shewanella_baltica_A7_bc53__testmultiplegenomes.RAST.CDS.196 or (Shewanella_baltica_A7_bc53__testmultiplegenomes.RAST.CDS.2991 or Shewanella_baltica_A7_bc53__testmultiplegenomes.RAST.CDS.382 or Shewanella_baltica_A7_bc53__testmultiplegenomes.RAST.CDS.383)

38. acyl-[acyl-carrier-protein] synthetase  (n-C12:0), EC 6.2.1.
   acyl carrier protein + ATP + laurate -> AMP + Dodecanoyl-ACP (n-C12:0ACP) + Diphosphate  (cytosol)
   Genes: (Shewanella_baltica_A7_bc53__testmultiplegenomes.RAST.CDS.383 or Shewanella_baltica_A7_bc53__testmultiplegenomes.RAST.CDS.2991 or Shewanella_baltica_A7_bc53__testmultiplegenomes.RAST.CDS.382) or Shewanella_baltica_A7_bc53__testmultiplegenomes.RAST.CDS.196

39. acyl-[acyl-carrier-protein] synthetase  (n-C10:0), EC 6.2.1.20
   acyl carrier protein + ATP + Decanoate (n-C10:0) -> AMP + Decanoyl-ACP (n-C10:0ACP) + Diphosphate  (cytosol)
   Genes: Shewanella_baltica_A7_bc53__testmultiplegenomes.RAST.CDS.196 or (Shewanella_baltica_A7_bc53__testmultiplegenomes.RAST.CDS.2991 or Shewanella_baltica_A7_bc53__testmultiplegenomes.RAST.CDS.383 or Shewanella_baltica_A7_bc53__testmultiplegenomes.RAST.CDS.382)

40. acyl-[acyl-carrier-protein] synthetase  (n-C8:0), EC 6.2.1.
   acyl carrier protein + ATP + octanoate (n-C8:0) -> AMP + Octanoyl-ACP (n-C8:0ACP) + Diphosphate  (cytosol)
   Genes: Shewanella_baltica_A7_bc53__testmultiplegenomes.RAST.CDS.196

41. acyl-CoA dehydrogenase (hexanoyl-CoA), EC 1.3.99.3
   FAD + Hexanoyl-CoA (n-C6:0CoA) <-> FADH2 + trans-Hex-2-enoyl-CoA  (cytosol)
   Genes: Shewanella_baltica_A7_bc53__testmultiplegenomes.RAST.CDS.2630 or Shewanella_baltica_A7_bc53__testmultiplegenomes.RAST.CDS.2716 or Shewanella_baltica_A7_bc53__testmultiplegenomes.RAST.CDS.2352

42. 3-hydroxyacyl-CoA dehydratase (3-hydroxyhexanoyl-CoA), EC 4.2.1.17, 4.2.1.74
   (S)-3-Hydroxyhexanoyl-CoA <-> H2O + trans-Hex-2-enoyl-CoA  (cytosol)
   Genes: Shewanella_baltica_A7_bc53__testmultiplegenomes.RAST.CDS.3216 or (Shewanella_baltica_A7_bc53__testmultiplegenomes.RAST.CDS.4044 or Shewanella_baltica_A7_bc53__testmultiplegenomes.RAST.CDS.23 or Shewanella_baltica_A7_bc53__testmultiplegenomes.RAST.CDS.1764 or Shewanella_baltica_A7_bc53__testmultiplegenomes.RAST.CDS.609)

43. acyl-CoA dehydrogenase (octanoyl-CoA), EC 1.3.3.6, 1.3.8.7, 1.3.8.8
   FAD + Octanoyl-CoA (n-C8:0CoA) <-> FADH2 + trans-Oct-2-enoyl-CoA  (cytosol)
   Genes: Shewanella_baltica_A7_bc53__testmultiplegenomes.RAST.CDS.2630 or Shewanella_baltica_A7_bc53__testmultiplegenomes.RAST.CDS.2716

44. 3-hydroxyacyl-CoA dehydratase (3-hydroxyoctanoyl-CoA), EC 4.2.1.17, 4.2.1.74
   (S)-3-Hydroxyoctanoyl-CoA <-> H2O + trans-Oct-2-enoyl-CoA  (cytosol)
   Genes: (Shewanella_baltica_A7_bc53__testmultiplegenomes.RAST.CDS.23 or Shewanella_baltica_A7_bc53__testmultiplegenomes.RAST.CDS.4044 or Shewanella_baltica_A7_bc53__testmultiplegenomes.RAST.CDS.1764 or Shewanella_baltica_A7_bc53__testmultiplegenomes.RAST.CDS.609) or Shewanella_baltica_A7_bc53__testmultiplegenomes.RAST.CDS.3216

45. acyl-CoA dehydrogenase (decanoyl-CoA), EC 1.3.99.3
   Decanoyl-CoA (n-C10:0CoA) + FAD <-> trans-Dec-2-enoyl-CoA + FADH2  (cytosol)
   Genes: Shewanella_baltica_A7_bc53__testmultiplegenomes.RAST.CDS.2630 or Shewanella_baltica_A7_bc53__testmultiplegenomes.RAST.CDS.2716

46. 3-hydroxyacyl-CoA dehydratase (3-hydroxydecanoyl-CoA), EC 4.2.1.17, 4.2.1.74
   (S)-3-Hydroxydecanoyl-CoA <-> trans-Dec-2-enoyl-CoA + H2O  (cytosol)
   Genes: (Shewanella_baltica_A7_bc53__testmultiplegenomes.RAST.CDS.23 or Shewanella_baltica_A7_bc53__testmultiplegenomes.RAST.CDS.4044 or Shewanella_baltica_A7_bc53__testmultiplegenomes.RAST.CDS.609 or Shewanella_baltica_A7_bc53__testmultiplegenomes.RAST.CDS.1764) or Shewanella_baltica_A7_bc53__testmultiplegenomes.RAST.CDS.3216

47. acyl-CoA dehydrogenase (dodecanoyl-CoA), EC 1.3.3.6, 1.3.8.7, 1.3.8.8
   Dodecanoyl-CoA (n-C12:0CoA) + FAD <-> trans-Dodec-2-enoyl-CoA + FADH2  (cytosol)
   Genes: Shewanella_baltica_A7_bc53__testmultiplegenomes.RAST.CDS.2630

48. 3-hydroxyacyl-CoA dehydratase (3-hydroxydodecanoyl-CoA), EC 4.2.1.17, 4.2.1.74
   (S)-3-Hydroxydodecanoyl-CoA <-> trans-Dodec-2-enoyl-CoA + H2O  (cytosol)
   Genes: (Shewanella_baltica_A7_bc53__testmultiplegenomes.RAST.CDS.1764 or Shewanella_baltica_A7_bc53__testmultiplegenomes.RAST.CDS.609 or Shewanella_baltica_A7_bc53__testmultiplegenomes.RAST.CDS.4044 or Shewanella_baltica_A7_bc53__testmultiplegenomes.RAST.CDS.23) or Shewanella_baltica_A7_bc53__testmultiplegenomes.RAST.CDS.3216

49. 3-hydroxyacyl-CoA dehydratase (3-hydroxyisobutyryl-CoA), EC 4.2.1.17
   2-Methylprop-2-enoyl-CoA + H2O -> (S)-3-Hydroxyisobutyryl-CoA  (cytosol)
   Genes: Shewanella_baltica_A7_bc53__testmultiplegenomes.RAST.CDS.609 or Shewanella_baltica_A7_bc53__testmultiplegenomes.RAST.CDS.1764 or Shewanella_baltica_A7_bc53__testmultiplegenomes.RAST.CDS.23 or Shewanella_baltica_A7_bc53__testmultiplegenomes.RAST.CDS.4044

50. 3-hydroxyacyl-CoA dehydratase (3-hydroxytetradecanoyl-CoA), EC 4.2.1.17, 4.2.1.74
   (S)-3-Hydroxytetradecanoyl-CoA <-> H2O + trans-Tetradec-2-enoyl-CoA  (cytosol)
   Genes: (Shewanella_baltica_A7_bc53__testmultiplegenomes.RAST.CDS.4044 or Shewanella_baltica_A7_bc53__testmultiplegenomes.RAST.CDS.23 or Shewanella_baltica_A7_bc53__testmultiplegenomes.RAST.CDS.1764 or Shewanella_baltica_A7_bc53__testmultiplegenomes.RAST.CDS.609) or Shewanella_baltica_A7_bc53__testmultiplegenomes.RAST.CDS.3216

51. acyl-CoA dehydrogenase (tetradecanoyl-CoA), EC 1.3.3.6, 1.3.8.7, 1.3.8.8
   FAD + Tetradecanoyl-CoA (n-C14:0CoA) <-> FADH2 + trans-Tetradec-2-enoyl-CoA  (cytosol)
   Genes: Shewanella_baltica_A7_bc53__testmultiplegenomes.RAST.CDS.2630 or Shewanella_baltica_A7_bc53__testmultiplegenomes.RAST.CDS.2716

52. 3-hydroxyacyl-CoA dehydratase (3-hydroxyhexadecanoyl-CoA), EC 4.2.1.17, 4.2.1.74
   (S)-3-Hydroxyhexadecanoyl-CoA <-> H2O + trans-Hexadec-2-enoyl-CoA  (cytosol)
   Genes: (Shewanella_baltica_A7_bc53__testmultiplegenomes.RAST.CDS.1764 or Shewanella_baltica_A7_bc53__testmultiplegenomes.RAST.CDS.609 or Shewanella_baltica_A7_bc53__testmultiplegenomes.RAST.CDS.23 or Shewanella_baltica_A7_bc53__testmultiplegenomes.RAST.CDS.4044) or Shewanella_baltica_A7_bc53__testmultiplegenomes.RAST.CDS.3216

53. acyl-CoA dehydrogenase (hexadecanoyl-CoA), EC 1.3.3.6, 1.3.8.7, 1.3.8.8
   FAD + Palmitoyl-CoA (n-C16:0CoA) <-> FADH2 + trans-Hexadec-2-enoyl-CoA  (cytosol)
   Genes: Shewanella_baltica_A7_bc53__testmultiplegenomes.RAST.CDS.2630 or Shewanella_baltica_A7_bc53__testmultiplegenomes.RAST.CDS.2716

54. 2-Methylprop-2-enoyl-CoA (2-Methylbut-2-enoyl-CoA)
   2-methylcrotonoyl-CoA(4-) + H2O <-> (2S,3S)-3-hydroxy-2-methylbutanoyl-CoA(4-)  (cytosol)
   Genes: Shewanella_baltica_A7_bc53__testmultiplegenomes.RAST.CDS.23 or Shewanella_baltica_A7_bc53__testmultiplegenomes.RAST.CDS.4044 or Shewanella_baltica_A7_bc53__testmultiplegenomes.RAST.CDS.1764 or Shewanella_baltica_A7_bc53__testmultiplegenomes.RAST.CDS.609

55. 3-hydroxyacyl-CoA dehydrogenase (2-Methylacetoacetyl-CoA), EC 1.1.1.178, 1.1.1.35
   (2S,3S)-3-hydroxy-2-methylbutanoyl-CoA(4-) + NAD+ <-> 2-methylacetoacetyl-CoA(4-) + H+ + NADH  (cytosol)
   Genes: Shewanella_baltica_A7_bc53__testmultiplegenomes.RAST.CDS.23 or Shewanella_baltica_A7_bc53__testmultiplegenomes.RAST.CDS.1764

56. Fatty-Acid- Coenzyme A Ligase (Tetradecanoate)
   ATP + CoA + tetradecanoate (n-C14:0) -> AMP + Diphosphate + Tetradecanoyl-CoA (n-C14:0CoA)  (cytosol)
   Genes: Shewanella_baltica_A7_bc53__testmultiplegenomes.RAST.CDS.1927 or Shewanella_baltica_A7_bc53__testmultiplegenomes.RAST.CDS.1928 or Shewanella_baltica_A7_bc53__testmultiplegenomes.RAST.CDS.393 or Shewanella_baltica_A7_bc53__testmultiplegenomes.RAST.CDS.3762 or Shewanella_baltica_A7_bc53__testmultiplegenomes.RAST.CDS.2837 or Shewanella_baltica_A7_bc53__testmultiplegenomes.RAST.CDS.84 or Shewanella_baltica_A7_bc53__testmultiplegenomes.RAST.CDS.2836

57. C160 Fatty Acid Activation
   ATP + CoA + Hexadecanoate (n-C16:0) -> AMP + Palmitoyl-CoA (n-C16:0CoA) + Diphosphate  (cytosol)
   Genes: Shewanella_baltica_A7_bc53__testmultiplegenomes.RAST.CDS.3762 or Shewanella_baltica_A7_bc53__testmultiplegenomes.RAST.CDS.1927 or Shewanella_baltica_A7_bc53__testmultiplegenomes.RAST.CDS.393 or Shewanella_baltica_A7_bc53__testmultiplegenomes.RAST.CDS.1928 or Shewanella_baltica_A7_bc53__testmultiplegenomes.RAST.CDS.84 or Shewanella_baltica_A7_bc53__testmultiplegenomes.RAST.CDS.2836 or Shewanella_baltica_A7_bc53__testmultiplegenomes.RAST.CDS.2837

58. Fatty-Acid- Coenzyme A Ligase (Hexadecenoate)
   ATP + CoA + Hexadecenoate (n-C16:1) <-> AMP + Hexadecenoyl-CoA (n-C16:1CoA) + Diphosphate  (cytosol)
   Genes: Shewanella_baltica_A7_bc53__testmultiplegenomes.RAST.CDS.393 or Shewanella_baltica_A7_bc53__testmultiplegenomes.RAST.CDS.1928 or Shewanella_baltica_A7_bc53__testmultiplegenomes.RAST.CDS.1927 or Shewanella_baltica_A7_bc53__testmultiplegenomes.RAST.CDS.3762 or Shewanella_baltica_A7_bc53__testmultiplegenomes.RAST.CDS.2837 or Shewanella_baltica_A7_bc53__testmultiplegenomes.RAST.CDS.2836 or Shewanella_baltica_A7_bc53__testmultiplegenomes.RAST.CDS.84

59. C180 Fatty Acid Activation
   ATP + CoA + octadecanoate (n-C18:0) -> AMP + Diphosphate + Stearoyl-CoA (n-C18:0CoA)  (cytosol)
   Genes: Shewanella_baltica_A7_bc53__testmultiplegenomes.RAST.CDS.2836 or Shewanella_baltica_A7_bc53__testmultiplegenomes.RAST.CDS.84 or Shewanella_baltica_A7_bc53__testmultiplegenomes.RAST.CDS.2837 or Shewanella_baltica_A7_bc53__testmultiplegenomes.RAST.CDS.3762 or Shewanella_baltica_A7_bc53__testmultiplegenomes.RAST.CDS.1928 or Shewanella_baltica_A7_bc53__testmultiplegenomes.RAST.CDS.393 or Shewanella_baltica_A7_bc53__testmultiplegenomes.RAST.CDS.1927

60. C181 Fatty Acid Activation
   ATP + CoA + octadecenoate (n-C18:1) -> AMP + Octadecenoyl-CoA (n-C18:1CoA) + Diphosphate  (cytosol)
   Genes: Shewanella_baltica_A7_bc53__testmultiplegenomes.RAST.CDS.3762 or Shewanella_baltica_A7_bc53__testmultiplegenomes.RAST.CDS.1927 or Shewanella_baltica_A7_bc53__testmultiplegenomes.RAST.CDS.1928 or Shewanella_baltica_A7_bc53__testmultiplegenomes.RAST.CDS.393 or Shewanella_baltica_A7_bc53__testmultiplegenomes.RAST.CDS.84 or Shewanella_baltica_A7_bc53__testmultiplegenomes.RAST.CDS.2836 or Shewanella_baltica_A7_bc53__testmultiplegenomes.RAST.CDS.2837

61. fatty-acid--CoA ligase (ANTEISO15)
   ATP + CoA + Fatty acid (Anteiso-C15:0) <-> fa4coa,Anteiso-C15:0 CoA Anteisopentadecanoyl-CoA + AMP + Diphosphate  (cytosol)
   Genes: Shewanella_baltica_A7_bc53__testmultiplegenomes.RAST.CDS.84 or Shewanella_baltica_A7_bc53__testmultiplegenomes.RAST.CDS.2836 or Shewanella_baltica_A7_bc53__testmultiplegenomes.RAST.CDS.2837 or Shewanella_baltica_A7_bc53__testmultiplegenomes.RAST.CDS.3762 or Shewanella_baltica_A7_bc53__testmultiplegenomes.RAST.CDS.1927 or Shewanella_baltica_A7_bc53__testmultiplegenomes.RAST.CDS.1928 or Shewanella_baltica_A7_bc53__testmultiplegenomes.RAST.CDS.393

62. fatty-acid--CoA ligase (ANTEISO17)
   ATP + CoA + Fatty acid (Anteiso-C17:0) <-> fa12coa,Anteiso-C17:0 CoA Anteisoheptadecanoyl-CoA + AMP + Diphosphate  (cytosol)
   Genes: Shewanella_baltica_A7_bc53__testmultiplegenomes.RAST.CDS.3762 or Shewanella_baltica_A7_bc53__testmultiplegenomes.RAST.CDS.393 or Shewanella_baltica_A7_bc53__testmultiplegenomes.RAST.CDS.1928 or Shewanella_baltica_A7_bc53__testmultiplegenomes.RAST.CDS.1927 or Shewanella_baltica_A7_bc53__testmultiplegenomes.RAST.CDS.2836 or Shewanella_baltica_A7_bc53__testmultiplegenomes.RAST.CDS.84 or Shewanella_baltica_A7_bc53__testmultiplegenomes.RAST.CDS.2837

63. fatty-acid--CoA ligase (ISO14)
   ATP + CoA + Fatty acid (Iso-C14:0) <-> AMP + fa1coa,Iso-C14:0 CoA Isotetradecanoyl-CoA + Diphosphate  (cytosol)
   Genes: Shewanella_baltica_A7_bc53__testmultiplegenomes.RAST.CDS.84 or Shewanella_baltica_A7_bc53__testmultiplegenomes.RAST.CDS.2836 or Shewanella_baltica_A7_bc53__testmultiplegenomes.RAST.CDS.2837 or Shewanella_baltica_A7_bc53__testmultiplegenomes.RAST.CDS.3762 or Shewanella_baltica_A7_bc53__testmultiplegenomes.RAST.CDS.1927 or Shewanella_baltica_A7_bc53__testmultiplegenomes.RAST.CDS.1928 or Shewanella_baltica_A7_bc53__testmultiplegenomes.RAST.CDS.393

64. fatty-acid--CoA ligase (ISO15)
   ATP + CoA + Fatty acid (Iso-C15:0) <-> AMP + fa3coa,Iso-C15:0 CoA Isopentadecanoyl-CoA + Diphosphate  (cytosol)
   Genes: Shewanella_baltica_A7_bc53__testmultiplegenomes.RAST.CDS.2836 or Shewanella_baltica_A7_bc53__testmultiplegenomes.RAST.CDS.84 or Shewanella_baltica_A7_bc53__testmultiplegenomes.RAST.CDS.2837 or Shewanella_baltica_A7_bc53__testmultiplegenomes.RAST.CDS.3762 or Shewanella_baltica_A7_bc53__testmultiplegenomes.RAST.CDS.393 or Shewanella_baltica_A7_bc53__testmultiplegenomes.RAST.CDS.1928 or Shewanella_baltica_A7_bc53__testmultiplegenomes.RAST.CDS.1927

65. fatty-acid--CoA ligase (ISO16)
   ATP + CoA + Fatty acid (iso-C16:0) <-> AMP + fa6coa,Iso-C16:0 CoA Isohexadecanoyl-CoA + Diphosphate  (cytosol)
   Genes: Shewanella_baltica_A7_bc53__testmultiplegenomes.RAST.CDS.3762 or Shewanella_baltica_A7_bc53__testmultiplegenomes.RAST.CDS.1928 or Shewanella_baltica_A7_bc53__testmultiplegenomes.RAST.CDS.393 or Shewanella_baltica_A7_bc53__testmultiplegenomes.RAST.CDS.1927 or Shewanella_baltica_A7_bc53__testmultiplegenomes.RAST.CDS.2836 or Shewanella_baltica_A7_bc53__testmultiplegenomes.RAST.CDS.84 or Shewanella_baltica_A7_bc53__testmultiplegenomes.RAST.CDS.2837

66. fatty-acid--CoA ligase (ISO17)
   ATP + CoA + Fatty acid (Iso-C17:0) <-> AMP + fa11coa, Iso-C17:0 CoA Isoheptadecanoyl-CoA + Diphosphate  (cytosol)
   Genes: Shewanella_baltica_A7_bc53__testmultiplegenomes.RAST.CDS.2837 or Shewanella_baltica_A7_bc53__testmultiplegenomes.RAST.CDS.84 or Shewanella_baltica_A7_bc53__testmultiplegenomes.RAST.CDS.2836 or Shewanella_baltica_A7_bc53__testmultiplegenomes.RAST.CDS.1927 or Shewanella_baltica_A7_bc53__testmultiplegenomes.RAST.CDS.393 or Shewanella_baltica_A7_bc53__testmultiplegenomes.RAST.CDS.1928 or Shewanella_baltica_A7_bc53__testmultiplegenomes.RAST.CDS.3762

67. 3-hydroxyacyl-CoA dehydrogenase (acetoacetyl-CoA), EC 1.1.1.35
   Acetoacetyl-CoA + H+ + NADH <-> (S)-3-hydroxybutanoyl-CoA(4-) + NAD+  (cytosol)
   Genes: (Shewanella_baltica_A7_bc53__testmultiplegenomes.RAST.CDS.23 or Shewanella_baltica_A7_bc53__testmultiplegenomes.RAST.CDS.1764) or (Shewanella_baltica_A7_bc53__testmultiplegenomes.RAST.CDS.23 or Shewanella_baltica_A7_bc53__testmultiplegenomes.RAST.CDS.4044 or Shewanella_baltica_A7_bc53__testmultiplegenomes.RAST.CDS.609 or Shewanella_baltica_A7_bc53__testmultiplegenomes.RAST.CDS.1764)

68. 3-hydroxyacyl-CoA dehydratase (3-hydroxybutanoyl-CoA), EC 4.2.1.150, 4.2.1.17, 4.2.1.55
   (S)-3-hydroxybutanoyl-CoA(4-) <-> crotonoyl-CoA(4-) + H2O  (cytosol)
   Genes: (Shewanella_baltica_A7_bc53__testmultiplegenomes.RAST.CDS.609 or Shewanella_baltica_A7_bc53__testmultiplegenomes.RAST.CDS.1764 or Shewanella_baltica_A7_bc53__testmultiplegenomes.RAST.CDS.4044 or Shewanella_baltica_A7_bc53__testmultiplegenomes.RAST.CDS.23) or Shewanella_baltica_A7_bc53__testmultiplegenomes.RAST.CDS.3216

69. 3-hydroxyacyl-CoA dehydrogenase (3-oxohexanoyl-CoA), EC 1.1.1.211, 1.1.1.35
   3-Oxohexanoyl-CoA + H+ + NADH <-> (S)-3-Hydroxyhexanoyl-CoA + NAD+  (cytosol)
   Genes: Shewanella_baltica_A7_bc53__testmultiplegenomes.RAST.CDS.1764 or Shewanella_baltica_A7_bc53__testmultiplegenomes.RAST.CDS.23

70. 3-hydroxyadipyl-CoA dehydrogenase (NADH), EC 1.1.1.157, 1.1.1.35
   (3S)-3-Hydroxyadipyl-CoA + NAD+ -> H+ + NADH + 3-Oxoadipyl-CoA  (cytosol)
   Genes: Shewanella_baltica_A7_bc53__testmultiplegenomes.RAST.CDS.23 or Shewanella_baltica_A7_bc53__testmultiplegenomes.RAST.CDS.1764

71. beta-ketoacyl-ACP synthase, EC 2.3.1.-, 2.3.1.179, 2.3.1.180
   Acetyl-ACP + H+ + Malonyl-[acyl-carrier protein] -> acyl carrier protein + Acetoacetyl-ACP + CO2  (cytosol)
   Genes: Shewanella_baltica_A7_bc53__testmultiplegenomes.RAST.CDS.1873 or Shewanella_baltica_A7_bc53__testmultiplegenomes.RAST.CDS.1780 or Shewanella_baltica_A7_bc53__testmultiplegenomes.RAST.CDS.367 or Shewanella_baltica_A7_bc53__testmultiplegenomes.RAST.CDS.2990 or Shewanella_baltica_A7_bc53__testmultiplegenomes.RAST.CDS.371 or Shewanella_baltica_A7_bc53__testmultiplegenomes.RAST.CDS.385

72. 3-oxoacyl-[acyl-carrier-protein] reductase (n-C4:0), EC 1.1.1.100
   Acetoacetyl-ACP + H+ + NADPH <-> (3R)-3-Hydroxyacyl-[acyl-carrier protein] + NADP+  (cytosol)
   Genes: (Shewanella_baltica_A7_bc53__testmultiplegenomes.RAST.CDS.368 or Shewanella_baltica_A7_bc53__testmultiplegenomes.RAST.CDS.369) or Shewanella_baltica_A7_bc53__testmultiplegenomes.RAST.CDS.2992

73. 3-hydroxyacyl-[acyl-carrier-protein] dehydratase (n-C4:0), EC 4.2.1.58
   (3R)-3-Hydroxyacyl-[acyl-carrier protein] -> But-2-enoyl-[acyl-carrier protein] + H2O  (cytosol)
   Genes: Shewanella_baltica_A7_bc53__testmultiplegenomes.RAST.CDS.1976

74. enoyl-[acyl-carrier-protein] reductase (NADH) (n-C4:0), EC 2.3.1.-
   But-2-enoyl-[acyl-carrier protein] + H+ + NADH -> Butyryl-ACP (n-C4:0ACP) + NAD+  (cytosol)
   Genes: Shewanella_baltica_A7_bc53__testmultiplegenomes.RAST.CDS.3101

75. 3-oxoacyl-[acyl-carrier-protein] synthase (n-C6:0), EC 2.3.1.86
   Butyryl-ACP (n-C4:0ACP) + H+ + Malonyl-[acyl-carrier protein] -> 3-Oxohexanoyl-[acyl-carrier protein] + acyl carrier protein + CO2  (cytosol)
   Genes: Shewanella_baltica_A7_bc53__testmultiplegenomes.RAST.CDS.1873 or Shewanella_baltica_A7_bc53__testmultiplegenomes.RAST.CDS.1780 or Shewanella_baltica_A7_bc53__testmultiplegenomes.RAST.CDS.367 or Shewanella_baltica_A7_bc53__testmultiplegenomes.RAST.CDS.2990 or Shewanella_baltica_A7_bc53__testmultiplegenomes.RAST.CDS.371 or Shewanella_baltica_A7_bc53__testmultiplegenomes.RAST.CDS.385

76. 3-oxoacyl-[acyl-carrier-protein] reductase (n-C6:0), EC 1.1.1.100, 2.3.1.-, 2.3.1.85
   3-Oxohexanoyl-[acyl-carrier protein] + H+ + NADPH <-> (R)-3-Hydroxyhexanoyl-[acyl-carrier protein] + NADP+  (cytosol)
   Genes: (Shewanella_baltica_A7_bc53__testmultiplegenomes.RAST.CDS.368 or Shewanella_baltica_A7_bc53__testmultiplegenomes.RAST.CDS.369) or Shewanella_baltica_A7_bc53__testmultiplegenomes.RAST.CDS.2992

77. 3-hydroxyacyl-[acyl-carrier-protein] dehydratase (n-C6:0), EC 2.3.1.-, 2.3.1.85, 2.3.1.86
   (R)-3-Hydroxyhexanoyl-[acyl-carrier protein] -> H2O + trans-Hex-2-enoyl-[acyl-carrier protein]  (cytosol)
   Genes: Shewanella_baltica_A7_bc53__testmultiplegenomes.RAST.CDS.3259 or Shewanella_baltica_A7_bc53__testmultiplegenomes.RAST.CDS.1976

78. enoyl-[acyl-carrier-protein] reductase (NADH) (n-C6:0), EC 2.3.1.-
   H+ + NADH + trans-Hex-2-enoyl-[acyl-carrier protein] -> Hexanoyl-ACP (n-C6:0ACP) + NAD+  (cytosol)
   Genes: Shewanella_baltica_A7_bc53__testmultiplegenomes.RAST.CDS.3101

79. 3-oxoacyl-[acyl-carrier-protein] synthase (n-C8:0), EC 2.3.1.86
   H+ + Hexanoyl-ACP (n-C6:0ACP) + Malonyl-[acyl-carrier protein] -> 3-Oxooctanoyl-[acyl-carrier protein] + acyl carrier protein + CO2  (cytosol)
   Genes: Shewanella_baltica_A7_bc53__testmultiplegenomes.RAST.CDS.1873 or Shewanella_baltica_A7_bc53__testmultiplegenomes.RAST.CDS.1780 or Shewanella_baltica_A7_bc53__testmultiplegenomes.RAST.CDS.367 or Shewanella_baltica_A7_bc53__testmultiplegenomes.RAST.CDS.2990 or Shewanella_baltica_A7_bc53__testmultiplegenomes.RAST.CDS.371 or Shewanella_baltica_A7_bc53__testmultiplegenomes.RAST.CDS.385

80. 3-oxoacyl-[acyl-carrier-protein] reductase (n-C8:0), EC 1.1.1.100, 2.3.1.-, 2.3.1.85
   3-Oxooctanoyl-[acyl-carrier protein] + H+ + NADPH <-> (R)-3-Hydroxyoctanoyl-[acyl-carrier protein] + NADP+  (cytosol)
   Genes: (Shewanella_baltica_A7_bc53__testmultiplegenomes.RAST.CDS.369 or Shewanella_baltica_A7_bc53__testmultiplegenomes.RAST.CDS.368) or Shewanella_baltica_A7_bc53__testmultiplegenomes.RAST.CDS.2992

81. 3-hydroxyacyl-[acyl-carrier-protein] dehydratase (n-C8:0), EC 2.3.1.-, 2.3.1.85, 2.3.1.86
   (R)-3-Hydroxyoctanoyl-[acyl-carrier protein] -> H2O + trans-Oct-2-enoyl-[acyl-carrier protein]  (cytosol)
   Genes: Shewanella_baltica_A7_bc53__testmultiplegenomes.RAST.CDS.3259 or Shewanella_baltica_A7_bc53__testmultiplegenomes.RAST.CDS.1976

82. enoyl-[acyl-carrier-protein] reductase (NADH) (n-C8:0), EC 2.3.1.-
   H+ + NADH + trans-Oct-2-enoyl-[acyl-carrier protein] -> NAD+ + Octanoyl-ACP (n-C8:0ACP)  (cytosol)
   Genes: Shewanella_baltica_A7_bc53__testmultiplegenomes.RAST.CDS.3101

Subsystem: Fatty acid synthesis